Path2Models BMID000000141756: Steroid degradation
Organism: Corynebacterium diphtheriae (strain HC04)
6 reactions and 1 gene.
The model assigns no subsystems; reactions are grouped by the KEGG pathway of their KEGG reaction, so a group may be only a fragment of its pathway. Arrows are two-way because the pipeline did not curate directions.

reaction | equation | compartment | EC | gene rule | PMID
4,5:9,10-diseco-3-hydroxy-5,9,17-trioxoandrosta-1(10),2-diene-4-oate hydrolase ( (2Z,4Z)-2-hydroxyhexa-2,4-dienoate-forming) | H2O + 3-Hydroxy-5,9,17-trioxo-4,5:9,10-disecoandrosta-1(10),2-dien-4-oate ⇌ H(+) + 2-Hydroxy-cis-hex-2,4-dienoate + 9,17-dioxo-1,2,3,4,10,19-hexanorandrostan-5-oate | intracellular | 3.7.1.17 | - | -
3,4-Dihydroxy-9,10-secoandrosta-1,3,5(10)-triene-9,17-dione:oxygen 4,5-oxidoreductase (decyclizing) | H(+) + 3-Hydroxy-5,9,17-trioxo-4,5:9,10-disecoandrosta-1(10),2-dien-4-oate ⇌ 3,4-dihydroxy-9,10-secoandrosta-1,3,5(10)-triene-9,17-dione + dioxygen | intracellular | 1.13.11.25 | - | -
3-hydroxy-9,10-secoandrosta-1,3,5(10)-triene-9,17-dione,FMNH2:oxygen oxidoreductase | H(+) + H2O + 3,4-dihydroxy-9,10-secoandrosta-1,3,5(10)-triene-9,17-dione + flavin mononucleotide ⇌ FMNH2 + dioxygen + 3-hydroxy-9,10-secoandrosta-1,3,5(10)-triene-9,17-dione | intracellular | 1.14.14.12 | - | -
R09885 | 3-hydroxy-9,10-secoandrosta-1,3,5(10)-triene-9,17-dione ⇌ 9alpha-hydroxyandrosta-1,4-diene-3,17-dione | intracellular | - | - | -
androsta-1,4-diene-3,17-dione,NADH:oxygen oxidoreductase (9alpha-hydroxylating) | H2O + 9alpha-hydroxyandrosta-1,4-diene-3,17-dione + NAD(+) ⇌ H(+) + NADH(2-) + androsta-1,4-diene-3,17-dione + dioxygen | intracellular | 1.14.13.142 | MetaCyc_GHZI_625_MONOMER | -
androstenedione:acceptor Delta1-oxidoreductase | androstenedione + an oxidized electron acceptor ⇌ AH2 + androsta-1,4-diene-3,17-dione | intracellular | 1.3.99.4 | - | -